One subsystem of 1150773.3 (emmamglass/PATHGENN), a genome-scale metabolic model of Streptococcus pyogenes JRS4: 9 reactions and 5 genes.
The model file names no subsystems; reactions are grouped by the subsystem or pathway that their identifiers have in BiGG, VMH, KEGG or MetaCyc, so a group may be only a fragment of its pathway.
Gene identifiers with a prefix, such as spa:M6_Spy1390, appear to be sequence matches in KEGG and can belong to other species.

1. Acetyl-Coa C-Acyltransferase, Putative / 3-Ketoacyl-Coa Thiolase, Putative, EC 2.3.1.16, 2.3.1.9
   Acetyl-CoA + Butyryl-CoA <-> 3-Oxohexanoyl-CoA + CoA  (cytosol)
   Genes: spa:M6_Spy1390 or spf:SpyM51432 or spm:spyM18_0136

2. Palmitoyl-Coa Deacylase, EC 3.1.2.2, 3.1.2.22
   H2O + Palmitoyl-CoA -> CoA + H+ + Palmitate  (cytosol)
   Genes: cyb:CYB_0112

3. Enoyl-Coa Hydratase (C8:0), EC 4.2.1.17, 4.2.1.74
   (S)-Hydroxyoctanoyl-CoA <-> (2E)-Octenoyl-CoA + H2O  (cytosol)
   Genes: dex:HWD60_13890

4. Enoyl-Coa Hydratase (C6:0), EC 4.2.1.-, 4.2.1.17, 4.2.1.74
   (S)-Hydroxyhexanoyl-CoA <-> (2E)-Hexenoyl-CoA + H2O  (cytosol)
   Genes: dex:HWD60_13890

5. Enoyl-Coa Hydratase (C14:0), EC 4.2.1.17, 4.2.1.74
   (S)-3-Hydroxytetradecanoyl-CoA <-> (2E)-Tetradecenoyl-CoA + H2O  (cytosol)
   Genes: dex:HWD60_13890

6. Enoyl-Coa Hydratase (C12:0), EC 4.2.1.17, 4.2.1.74
   (S)-3-Hydroxydodecanoyl-CoA <-> (2E)-Dodecenoyl-CoA + H2O  (cytosol)
   Genes: dex:HWD60_13890

7. Enoyl-Coa Hydratase (C10:0), EC 4.2.1.17, 4.2.1.74
   (S)-Hydroxydecanoyl-CoA <-> (2E)-Decenoyl-CoA + H2O  (cytosol)
   Genes: dex:HWD60_13890

8. (3S)-3-Hydroxyacyl-CoA hydro-lyase, EC 4.2.1.-, 4.2.1.134, 4.2.1.17
   (S)-3-Hydroxyacyl-CoA <-> trans-2-Enoyl-CoA + H2O  (cytosol)
   Genes: dex:HWD60_13890

9. Enoyl-Coa Hydratase (C16:0), EC 4.2.1.17, 4.2.1.74
   (S)-3-Hydroxyhexadecanoyl-CoA <-> (2E)-Hexadecenoyl-CoA + H2O  (cytosol)
   Genes: dex:HWD60_13890

Subsystem: Fatty acid elongation